One subsystem of bin_169 (David-Lee86/min-com-choc), a genome-scale metabolic model of an organism or community that the file does not name: 5 reactions and 4 genes.

1. FORMYLTHFGLUSYNTH-RXN
   an N10-formyltetrahydrofolate + L-glutamate + ATP => an N10-formyltetrahydrofolate + ADP + phosphate  (cytosol)
   Genes: (bin_169_contig67_29378_29770_-) or (bin_169_contig67_29767_30645_-)

2. RXN0-2921
   a 5,10-methylenetetrahydrofolate + L-glutamate + ATP => a 5,10-methylenetetrahydrofolate + ADP + phosphate  (cytosol)
   Genes: (bin_169_contig67_29378_29770_-) or (bin_169_contig67_29767_30645_-)

3. 5,10-Methylenetetrahydrofolate:glycine hydroxymethyltransferase
   L-serine + a tetrahydrofolate <=> glycine + a 5,10-methylenetetrahydrofolate + H2O  (cytosol)
   Genes: (bin_169_contig74_27999_29300_+) or (bin_169_contig57_108695_109948_+)

4. FPGS
   a tetrahydrofolate + L-glutamate + ATP => a tetrahydrofolate + ADP + phosphate  (cytosol)
   Genes: (bin_169_contig67_29378_29770_-) or (bin_169_contig67_29767_30645_-)

5. Formate:tetrahydrofolate ligase (ADP-forming)
   a tetrahydrofolate + ATP + formate => an N10-formyltetrahydrofolate + ADP + phosphate  (cytosol)

Subsystem: folate polyglutamylation